# Nucleotide excision repair - Streptococcus pneumoniae SPN034156 (serotype 3)
KEGG pathway spne03420
Organism: Streptococcus pneumoniae SPN034156 (serotype 3) (Prokaryotes > Bacteria > Bacilli > Streptococcus)
The steps and any description are KEGG's general ones. This genome's genes are matched to them by orthology.
Class: Genetic Information Processing > Replication and repair

Nucleotide excision repair (NER) is a mechanism to recognize and repair bulky DNA damage caused by compounds, environmental carcinogens, and exposure to UV-light. In humans hereditary defects in the NER pathway are linked to at least three diseases: xeroderma pigmentosum (XP), Cockayne syndrome (CS), and trichothiodystrophy (TTD). The repair of damaged DNA involves at least 30 polypeptides within two different sub-pathways of NER known as transcription-coupled repair (TCR-NER) and global genome repair (GGR-NER). TCR refers to the expedited repair of lesions located in the actively transcribed strand of genes by RNA polymerase II (RNAP II). In GGR-NER the first step of damage recognition involves XPC-hHR23B complex together with XPE complex (in prokaryotes, uvrAB complex). The following steps of GGR-NER and TCR-NER are similar.

## Genes
- lig (SPN034156_01110): DNA ligase [K01972; EC 6.5.1.2]
- polA (SPN034156_11390): DNA polymerase I [K02335; EC 2.7.7.7]
- pcrA (SPN034156_00850): putative ATP-dependent DNA helicase [K03657; EC 5.6.2.4]
- uvrA (SPN034156_12700): excinuclease ABC subunit A [K03701]
- uvrB (SPN034156_01960): excinuclease ABC subunit B [K03702]
- uvrC (SPN034156_16140): excinuclease ABC subunit C [K03703]
- trcF (SPN034156_10680): putative putative transcription-repair coupling factor [K03723; EC 5.6.2.4]
